A KEGG organism pathway
Organism: Microbacterium invictum (Prokaryotes > Bacteria > Actinomycetota > Microbacterium)
The steps and any description are KEGG's general ones. This genome's genes are matched to them by orthology.

[Reactions]
- Hydrogen sulfide => L-Cysteine. O-Acetyl-L-serine + Hydrogen sulfide <=> L-Cysteine + Acetate (R00897, EC 2.5.1.47). Catalysed by cysteine synthase: cysK (T9R20_11805), cysK (T9R20_11810).

This pathway is Sulfur cycle - Microbacterium invictum.
KEGG pathway minv01320
Class: Pathway map

[Modules complete in this genome]
- Cysteine biosynthesis, serine => cysteine (M00021)
